KBase model GCF_000157355.2: Glycolysis / Gluconeogenesis
Organism: Enterococcus casseliflavus EC20
20 reactions and 49 genes.
The model file names no subsystems; reactions are grouped by the subsystem or pathway that their identifiers have in BiGG, VMH, KEGG or MetaCyc, so a group may be only a fragment of its pathway.

1. ATP:oxaloacetate carboxy-lyase (transphosphorylating;phosphoenolpyruvate-forming) (rxn00247_c0), EC 4.1.1.49
   ATP + Oxaloacetate -> ADP + CO2 + Phosphoenolpyruvate  (cytosol)
   Genes: ECBG_RS09065

2. ATP:pyruvate 2-O-phosphotransferase (rxn00148_c0), EC 2.7.1.40
   ATP + Pyruvate <-> ADP + Phosphoenolpyruvate + H+  (cytosol)
   Genes: ECBG_RS11105

3. 2-phospho-D-glycerate hydro-lyase (phosphoenolpyruvate-forming) (rxn00459_c0), EC 4.2.1.11
   2-Phospho-D-glycerate <-> H2O + Phosphoenolpyruvate  (cytosol)
   Genes: ECBG_RS11940

4. Salicin 6-phosphate glucohydrolase (rxn03482_c0), EC 3.2.1.86
   H2O + Salicin-6P -> beta-D-Glucose 6-phosphate + Saligenin  (cytosol)
   Genes: ECBG_RS03970 and ECBG_RS00710 and ECBG_RS02645 and ECBG_RS00320 and ECBG_RS06530 and ECBG_RS15115 and ECBG_RS12770 and ECBG_RS00290 and ECBG_RS00765 and ECBG_RS05820 and ECBG_RS03975 and ECBG_RS06525 and ECBG_RS03850 and ECBG_RS03890 and ECBG_RS05310 and ECBG_RS13520 and ECBG_RS06030

5. beta-D-Glucose 6-phosphate ketol-isomerase (rxn02380_c0), EC 5.3.1.9
   beta-D-Glucose 6-phosphate <-> D-fructose-6-phosphate  (cytosol)
   Genes: ECBG_RS11190

6. ATP:beta-D-glucose 6-phosphotransferase (rxn01169_c0), EC 2.7.1.1, 2.7.1.2
   ATP + beta-D-Glucose <-> ADP + H+ + beta-D-Glucose 6-phosphate  (cytosol)
   Genes: ECBG_RS03455 and ECBG_RS10625

7. alpha-D-Glucose 6-phosphate ketol-isomerase (rxn01977_c0), EC 5.1.3.15, 5.3.1.9
   D-glucose-6-phosphate <-> beta-D-Glucose 6-phosphate  (cytosol)
   Genes: ECBG_RS11190

8. D-Glyceraldehyde-3-phosphate:NAD+ oxidoreductase(phosphorylating) (rxn00781_c0), EC 1.2.1.12, 1.2.1.59
   NAD + Phosphate + Glyceraldehyde3-phosphate <-> NADH + H+ + 1,3-Bisphospho-D-glycerate  (cytosol)
   Genes: ECBG_RS11955 and ECBG_RS08295

9. ATP:3-phospho-D-glycerate 1-phosphotransferase (rxn01100_c0), EC 2.7.2.3
   ATP + 3-Phosphoglycerate <-> ADP + 1,3-Bisphospho-D-glycerate  (cytosol)
   Genes: ECBG_RS11950

10. (S)-Lactate:NAD+ oxidoreductase (rxn00499_c0), EC 1.1.1.27
   NAD + L-Lactate <-> NADH + Pyruvate + H+  (cytosol)
   Genes: ECBG_RS03740 and ECBG_RS14670

11. pyruvate:thiamin diphosphate acetaldehydetransferase (decarboxylating) (rxn00011_c0), EC 1.2.4.1, 2.2.1.6, 4.1.1.1
   Pyruvate + TPP + H+ -> CO2 + 2-Hydroxyethyl-ThPP  (cytosol)
   Genes: (ECBG_RS10755 and ECBG_RS10760) or ECBG_RS00885 or (ECBG_RS09115 and ECBG_RS09120)

12. 2-(alpha-Hydroxyethyl)thiamine diphosphate:lipoamide (rxn02342_c0), EC 1.2.4.1
   Lipoamide + 2-Hydroxyethyl-ThPP <-> TPP + S-Acetyldihydrolipoamide  (cytosol)
   Genes: ECBG_RS09115 and ECBG_RS09120

13. acetyl-CoA:enzyme N6-(dihydrolipoyl)lysine S-acetyltransferase (rxn01871_c0), EC 2.3.1.12
   Acetyl-CoA + Dihydrolipoamide <-> CoA + S-Acetyldihydrolipoamide  (cytosol)
   Genes: ECBG_RS13365 and ECBG_RS09110

14. D-glyceraldehyde-3-phosphate aldose-ketose-isomerase (rxn00747_c0), EC 5.3.1.1
   Glyceraldehyde3-phosphate <-> Glycerone-phosphate  (cytosol)
   Genes: ECBG_RS13940 and ECBG_RS11945

15. glycogen synthase (ADPGlc) (rxn08615_c0), EC 2.4.1.21
   ADPglucose + glycogen(n-1) <-> ADP + Glycogen  (cytosol)
   Genes: ECBG_RS10015

16. Arbutin 6-phosphate glucohydrolase (rxn03481_c0), EC 3.2.1.86
   H2O + Arbutin-6P -> Quinol + beta-D-Glucose 6-phosphate  (cytosol)
   Genes: ECBG_RS03970 and ECBG_RS00710 and ECBG_RS02645 and ECBG_RS00320 and ECBG_RS03850 and ECBG_RS06530 and ECBG_RS12770 and ECBG_RS15115 and ECBG_RS00290 and ECBG_RS05310 and ECBG_RS00765 and ECBG_RS06525 and ECBG_RS03975 and ECBG_RS05820 and ECBG_RS03890 and ECBG_RS13520 and ECBG_RS06030

17. 2-Phospho-D-glycerate 2,3-phosphomutase (rxn01106_c0), EC 5.4.2.1, 5.4.2.11, 5.4.2.12
   2-Phospho-D-glycerate <-> 3-Phosphoglycerate  (cytosol)
   Genes: ECBG_RS08920 and ECBG_RS01125

18. Ethanol:NAD+ oxidoreductase (rxn00543_c0), EC 1.1.1.1, 1.1.1.71
   NAD + Ethanol <-> NADH + H+ + Acetaldehyde  (cytosol)
   Genes: ECBG_RS09280 and ECBG_RS11375 and ECBG_RS12355 and ECBG_RS07565 and ECBG_RS02220 and ECBG_RS08690

19. alpha-D-Glucose 1-phosphate 1,6-phosphomutase (rxn00704_c0), EC 5.4.2.2, 5.4.2.5
   Glucose-1-phosphate <-> D-glucose-6-phosphate  (cytosol)
   Genes: ECBG_RS06550

20. D-glucose 1-epimerase (rxn01171_c0), EC 5.1.3.3
   D-Glucose <-> beta-D-Glucose  (cytosol)
   Genes: ECBG_RS13180 and ECBG_RS11515

Genes: ECBG_RS09065, ECBG_RS09115, ECBG_RS09120, ECBG_RS11105, ECBG_RS03970, ECBG_RS00710, ECBG_RS02645, ECBG_RS00320, ECBG_RS06530, ECBG_RS15115, ECBG_RS12770, ECBG_RS00290, ECBG_RS00765, ECBG_RS05820, ECBG_RS03975, ECBG_RS06525, ECBG_RS03850, ECBG_RS03890, ECBG_RS05310, ECBG_RS13520, ECBG_RS06030, ECBG_RS11955, ECBG_RS08295, ECBG_RS11190, ECBG_RS03740, ECBG_RS14670, ECBG_RS13940, ECBG_RS11945, ECBG_RS10015, ECBG_RS13365, ECBG_RS09110, ECBG_RS03455, ECBG_RS10625, ECBG_RS11950, ECBG_RS08920, ECBG_RS01125, ECBG_RS09280, ECBG_RS11375, ECBG_RS12355, ECBG_RS07565, ECBG_RS02220, ECBG_RS08690, ECBG_RS10755, ECBG_RS10760, ECBG_RS00885, ECBG_RS11940, ECBG_RS06550, ECBG_RS13180, ECBG_RS11515